One subsystem of ecModel_batch (SysBioChalmers/EnzymeConstrained_humanModels), a genome-scale metabolic model of Homo sapiens: 137 reactions and 33 genes.

1. (arm)
   NADP+ + retinol -> pmet_HMR_6632  (endoplasmic reticulum)
   Genes: RDH11 or RDH10 or DHRS3

2. (No1)
   0.15432 prot_Q8TC12 [extracellular] + pmet_HMR_6632 [endoplasmic reticulum] -> H+ [endoplasmic reticulum] + NADPH [endoplasmic reticulum] + retinal [endoplasmic reticulum]
   Genes: RDH11

3. HMR_6650
   retinal -> 9-cis-retinal  (endoplasmic reticulum)
   Genes: RBP1

4. (No1)
   9-cis-retinal [endoplasmic reticulum] + H2O [endoplasmic reticulum] + NAD+ [endoplasmic reticulum] + 8.4175e-05 prot_P00352 [extracellular] -> 9-cis-retinoate [endoplasmic reticulum] + 2 H+ [endoplasmic reticulum] + NADH [endoplasmic reticulum]
   Genes: ALDH1A1

5. (No1)
   9-cis-retinoate [endoplasmic reticulum] + NADPH [endoplasmic reticulum] + O2 [endoplasmic reticulum] + 1.177e-05 prot_Q9NR63 [extracellular] -> 4-oxo-9-cis-retinoate [endoplasmic reticulum] + H+ [endoplasmic reticulum] + H2O [endoplasmic reticulum] + NADP+ [endoplasmic reticulum]
   Genes: CYP26B1

6. (No1)
   4-oxo-9-cis-retinoate [endoplasmic reticulum] + UDP-glucuronate [endoplasmic reticulum] + 1.9399e-07 prot_P22309 [extracellular] -> 4-oxo-9-cis-retinoyl-beta-glucuronide [endoplasmic reticulum] + UDP [endoplasmic reticulum]
   Genes: UGT1A1

7. (reversible) (No1)
   9-cis-retinoate [endoplasmic reticulum] + 2 H+ [endoplasmic reticulum] + NADH [endoplasmic reticulum] + 0.0039683 prot_P00352 [extracellular] -> 9-cis-retinal [endoplasmic reticulum] + H2O [endoplasmic reticulum] + NAD+ [endoplasmic reticulum]
   Genes: ALDH1A1

8. (No1)
   9-cis-retinal [endoplasmic reticulum] + H+ [endoplasmic reticulum] + NADPH [endoplasmic reticulum] + O2 [endoplasmic reticulum] + 2.1786e-05 prot_P05177 [extracellular] -> 4-OH-9-cis-retinal [endoplasmic reticulum] + H2O [endoplasmic reticulum] + NADP+ [endoplasmic reticulum]
   Genes: CYP1A2

9. (No1)
   4-OH-9-cis-retinal [endoplasmic reticulum] + NADPH [endoplasmic reticulum] + O2 [endoplasmic reticulum] + 2.1786e-05 prot_P05177 [extracellular] -> 4-oxo-9-cis-retinal [endoplasmic reticulum] + H+ [endoplasmic reticulum] + H2O [endoplasmic reticulum] + NADP+ [endoplasmic reticulum]
   Genes: CYP1A2

10. (No1)
   H2O [endoplasmic reticulum] + NAD+ [endoplasmic reticulum] + retinal [endoplasmic reticulum] + 1.3959e-06 prot_P00352 [extracellular] -> 2 H+ [endoplasmic reticulum] + NADH [endoplasmic reticulum] + retinoate [endoplasmic reticulum]
   Genes: ALDH1A1

11. (arm)
   H+ + NADPH + O2 + retinoate -> pmet_HMR_6658  (endoplasmic reticulum)
   Genes: CYP1B1 or CYP1A1 or CYP2U1 or CYP2S1

12. (No1)
   2.1786e-05 prot_Q16678 [extracellular] + pmet_HMR_6658 [endoplasmic reticulum] -> 18-hydroxy-all-trans-retinoate [endoplasmic reticulum] + H2O [endoplasmic reticulum] + NADP+ [endoplasmic reticulum]
   Genes: CYP1B1

13. (No2)
   2.1786e-05 prot_P04798 [extracellular] + pmet_HMR_6658 [endoplasmic reticulum] -> 18-hydroxy-all-trans-retinoate [endoplasmic reticulum] + H2O [endoplasmic reticulum] + NADP+ [endoplasmic reticulum]
   Genes: CYP1A1

14. (No3)
   2.1786e-05 prot_Q7Z449 [extracellular] + pmet_HMR_6658 [endoplasmic reticulum] -> 18-hydroxy-all-trans-retinoate [endoplasmic reticulum] + H2O [endoplasmic reticulum] + NADP+ [endoplasmic reticulum]
   Genes: CYP2U1

15. (No4)
   2.1786e-05 prot_Q96SQ9 [extracellular] + pmet_HMR_6658 [endoplasmic reticulum] -> 18-hydroxy-all-trans-retinoate [endoplasmic reticulum] + H2O [endoplasmic reticulum] + NADP+ [endoplasmic reticulum]
   Genes: CYP2S1

16. (No1)
   H+ [endoplasmic reticulum] + NADPH [endoplasmic reticulum] + O2 [endoplasmic reticulum] + retinoate [endoplasmic reticulum] + 1.177e-05 prot_O43174 [extracellular] -> 4-hydroxy-all-trans-retinoate [endoplasmic reticulum] + H2O [endoplasmic reticulum] + NADP+ [endoplasmic reticulum]
   Genes: CYP26A1

17. (No1)
   4-hydroxy-all-trans-retinoate [endoplasmic reticulum] + NADPH [endoplasmic reticulum] + O2 [endoplasmic reticulum] + 1.177e-05 prot_Q9NR63 [extracellular] -> 4-oxo-all-trans-retinoate [endoplasmic reticulum] + H+ [endoplasmic reticulum] + H2O [endoplasmic reticulum] + NADP+ [endoplasmic reticulum]
   Genes: CYP26B1

18. (reversible) (No1)
   2 H+ [endoplasmic reticulum] + NADH [endoplasmic reticulum] + retinoate [endoplasmic reticulum] + 0.0039683 prot_P00352 [extracellular] -> 13-cis-retinal [endoplasmic reticulum] + H2O [endoplasmic reticulum] + NAD+ [endoplasmic reticulum]
   Genes: ALDH1A1

19. (No1)
   13-cis-retinal [endoplasmic reticulum] + H2O [endoplasmic reticulum] + NAD+ [endoplasmic reticulum] + 8.4175e-05 prot_P00352 [extracellular] -> 2 H+ [endoplasmic reticulum] + NADH [endoplasmic reticulum] + retinoate [endoplasmic reticulum]
   Genes: ALDH1A1

20. (No1)
   13-cis-retinal [endoplasmic reticulum] + H2O [endoplasmic reticulum] + NAD+ [endoplasmic reticulum] + 8.4175e-05 prot_P00352 [extracellular] -> 13-cis-retinoate [endoplasmic reticulum] + 2 H+ [endoplasmic reticulum] + NADH [endoplasmic reticulum]
   Genes: ALDH1A1

21. (No1)
   13-cis-retinoate [endoplasmic reticulum] + H+ [endoplasmic reticulum] + NADPH [endoplasmic reticulum] + O2 [endoplasmic reticulum] + 1.177e-05 prot_Q9NR63 [extracellular] -> 4-oxo-13-cis-retinoate [endoplasmic reticulum] + H2O [endoplasmic reticulum] + NADP+ [endoplasmic reticulum]
   Genes: CYP26B1

22. (reversible) (No1)
   13-cis-retinoate [endoplasmic reticulum] + 2 H+ [endoplasmic reticulum] + NADH [endoplasmic reticulum] + 0.0039683 prot_P00352 [extracellular] -> 13-cis-retinal [endoplasmic reticulum] + H2O [endoplasmic reticulum] + NAD+ [endoplasmic reticulum]
   Genes: ALDH1A1

23. (No1)
   13-cis-retinal [endoplasmic reticulum] + H+ [endoplasmic reticulum] + NADPH [endoplasmic reticulum] + O2 [endoplasmic reticulum] + 1.177e-05 prot_O43174 [extracellular] -> 4-OH-13-cis-retinal [endoplasmic reticulum] + H2O [endoplasmic reticulum] + NADP+ [endoplasmic reticulum]
   Genes: CYP26A1

24. (No1)
   H+ [endoplasmic reticulum] + NADPH [endoplasmic reticulum] + O2 [endoplasmic reticulum] + retinal [endoplasmic reticulum] + 2.1786e-05 prot_P05177 [extracellular] -> 4-OH-retinal [endoplasmic reticulum] + H2O [endoplasmic reticulum] + NADP+ [endoplasmic reticulum]
   Genes: CYP1A2

25. (No2)
   0.15432 prot_Q8IZV5 [extracellular] + pmet_HMR_6632 [endoplasmic reticulum] -> H+ [endoplasmic reticulum] + NADPH [endoplasmic reticulum] + retinal [endoplasmic reticulum]
   Genes: RDH10

26. (No3)
   0.15432 prot_O75911 [extracellular] + pmet_HMR_6632 [endoplasmic reticulum] -> H+ [endoplasmic reticulum] + NADPH [endoplasmic reticulum] + retinal [endoplasmic reticulum]
   Genes: DHRS3

27. (arm)
   NAD+ + retinol -> pmet_HMR_6633  (endoplasmic reticulum)
   Genes: HSD17B6 or RDH5 or ADH5

28. (No1)
   0.00098155 prot_O14756 [extracellular] + pmet_HMR_6633 [endoplasmic reticulum] -> H+ [endoplasmic reticulum] + NADH [endoplasmic reticulum] + retinal [endoplasmic reticulum]
   Genes: HSD17B6

29. (No2)
   2.2401e-09 prot_Q92781 [extracellular] + pmet_HMR_6633 [endoplasmic reticulum] -> H+ [endoplasmic reticulum] + NADH [endoplasmic reticulum] + retinal [endoplasmic reticulum]
   Genes: RDH5

30. (No3)
   1.5288e-07 prot_P11766 [extracellular] + pmet_HMR_6633 [endoplasmic reticulum] -> H+ [endoplasmic reticulum] + NADH [endoplasmic reticulum] + retinal [endoplasmic reticulum]
   Genes: ADH5

31. (No1)
   H+ [endoplasmic reticulum] + NADPH [endoplasmic reticulum] + O2 [endoplasmic reticulum] + retinol [endoplasmic reticulum] + 1.177e-05 prot_Q9NR63 [extracellular] -> 4-hydroxyvitamin A1 [endoplasmic reticulum] + H2O [endoplasmic reticulum] + NADP+ [endoplasmic reticulum]
   Genes: CYP26B1

32. (No1)
   4-OH-9-cis-retinal [cytosol] + NADPH [cytosol] + O2 [cytosol] + 2.1786e-05 prot_P05177 [extracellular] -> 4-oxo-9-cis-retinal [cytosol] + H+ [cytosol] + H2O [cytosol] + NADP+ [cytosol]
   Genes: CYP1A2

33. HMR_6643
   retinol -> 9-cis-retinol  (cytosol)
   Genes: RBP1

34. (reversible) (arm)
   9-cis-retinol + NAD+ -> pmet_HMR_6644_REV  (cytosol)
   Genes: HSD17B6 or RDH5 or DHRS4 or DHRS4L2 or RBP3

35. (reversible) (No1)
   0.00098155 prot_O14756 [extracellular] + pmet_HMR_6644_REV [cytosol] -> 9-cis-retinal [cytosol] + H+ [cytosol] + NADH [cytosol]
   Genes: HSD17B6

36. (arm)
   9-cis-retinal + H+ + NADH -> pmet_HMR_6644  (cytosol)
   Genes: HSD17B6 or RDH5 or DHRS4 or DHRS4L2 or RBP3

37. (No1)
   0.0004067 prot_O14756 [extracellular] + pmet_HMR_6644 [cytosol] -> 9-cis-retinol [cytosol] + NAD+ [cytosol]
   Genes: HSD17B6

38. (No2)
   2.2401e-09 prot_Q92781 [extracellular] + pmet_HMR_6644 [cytosol] -> 9-cis-retinol [cytosol] + NAD+ [cytosol]
   Genes: RDH5

39. (No3)
   0.0039683 prot_Q9BTZ2 [extracellular] + pmet_HMR_6644 [cytosol] -> 9-cis-retinol [cytosol] + NAD+ [cytosol]
   Genes: DHRS4

40. (No4)
   5.4466e-07 prot_Q6PKH6 [extracellular] + pmet_HMR_6644 [cytosol] -> 9-cis-retinol [cytosol] + NAD+ [cytosol]
   Genes: DHRS4L2

41. (No5)
   0.0004067 prot_P10745 [extracellular] + pmet_HMR_6644 [cytosol] -> 9-cis-retinol [cytosol] + NAD+ [cytosol]
   Genes: RBP3

42. (reversible) (No2)
   2.2401e-09 prot_Q92781 [extracellular] + pmet_HMR_6644_REV [cytosol] -> 9-cis-retinal [cytosol] + H+ [cytosol] + NADH [cytosol]
   Genes: RDH5

43. (reversible) (No3)
   1.1292e-06 prot_Q9BTZ2 [extracellular] + pmet_HMR_6644_REV [cytosol] -> 9-cis-retinal [cytosol] + H+ [cytosol] + NADH [cytosol]
   Genes: DHRS4

44. (reversible) (No4)
   1.5288e-07 prot_Q6PKH6 [extracellular] + pmet_HMR_6644_REV [cytosol] -> 9-cis-retinal [cytosol] + H+ [cytosol] + NADH [cytosol]
   Genes: DHRS4L2

45. (reversible) (No5)
   0.00098155 prot_P10745 [extracellular] + pmet_HMR_6644_REV [cytosol] -> 9-cis-retinal [cytosol] + H+ [cytosol] + NADH [cytosol]
   Genes: RBP3

46. HMR_6645
   retinol -> 13-cis-retinol  (cytosol)
   Genes: RBP1

47. (reversible) (No1)
   13-cis-retinol [cytosol] + NAD+ [cytosol] + 2.2401e-09 prot_Q92781 [extracellular] -> 13-cis-retinal [cytosol] + H+ [cytosol] + NADH [cytosol]
   Genes: RDH5

48. (No1)
   13-cis-retinal [cytosol] + H+ [cytosol] + NADPH [cytosol] + O2 [cytosol] + 1.177e-05 prot_O43174 [extracellular] -> 4-OH-13-cis-retinal [cytosol] + H2O [cytosol] + NADP+ [cytosol]
   Genes: CYP26A1

49. (No1)
   13-cis-retinal [cytosol] + H+ [cytosol] + NADH [cytosol] + 2.2401e-09 prot_Q92781 [extracellular] -> 13-cis-retinol [cytosol] + NAD+ [cytosol]
   Genes: RDH5

50. HMR_6651
   retinal -> 11-cis-retinal  (cytosol)
   Genes: RBP1

51. (arm)
   11-cis-retinal + H+ + NADH -> pmet_HMR_6638  (cytosol)
   Genes: HSD17B6 or RDH5 or DHRS4 or DHRS4L2 or RBP3

52. (No1)
   0.0004067 prot_O14756 [extracellular] + pmet_HMR_6638 [cytosol] -> 11-cis-retinol [cytosol] + NAD+ [cytosol]
   Genes: HSD17B6

53. HMR_8711
   11-cis-retinol -> retinol  (cytosol)

54. (reversible)
   retinol -> 11-cis-retinol  (cytosol)

55. (arm)
   11-cis-retinol + PC-LD pool -> pmet_HMR_6639  (cytosol)
   Genes: DGAT2 or RBP1 or DGAT1

56. (No1)
   0.031746 prot_Q96PD7 [extracellular] + pmet_HMR_6639 [cytosol] -> 11-cis-retinyl-palmitate [cytosol] + 1-lysolecithin pool [cytosol]
   Genes: DGAT2

57. (reversible) (arm)
   11-cis-retinyl-palmitate + CoA -> pmet_HMR_6671_REV  (cytosol)
   Genes: DGAT2 or DGAT1

58. (reversible) (No1)
   0.031746 prot_Q96PD7 [extracellular] + pmet_HMR_6671_REV [cytosol] -> 11-cis-retinol [cytosol] + palmitoyl-CoA [cytosol]
   Genes: DGAT2

59. (arm)
   11-cis-retinol + palmitoyl-CoA -> pmet_HMR_6671  (cytosol)
   Genes: DGAT2 or DGAT1

60. (No1)
   0.00030193 prot_Q96PD7 [extracellular] + pmet_HMR_6671 [cytosol] -> 11-cis-retinyl-palmitate [cytosol] + CoA [cytosol]
   Genes: DGAT2

61. (No2)
   0.00030193 prot_O75907 [extracellular] + pmet_HMR_6671 [cytosol] -> 11-cis-retinyl-palmitate [cytosol] + CoA [cytosol]
   Genes: DGAT1

62. (reversible) (arm)
   11-cis-retinol + NAD+ -> pmet_HMR_6638_REV  (cytosol)
   Genes: HSD17B6 or RDH5 or DHRS4 or DHRS4L2 or RBP3

63. (reversible) (No1)
   0.00098155 prot_O14756 [extracellular] + pmet_HMR_6638_REV [cytosol] -> 11-cis-retinal [cytosol] + H+ [cytosol] + NADH [cytosol]
   Genes: HSD17B6

64. (arm)
   11-cis-retinal + H+ + NADPH -> pmet_HMR_8709  (cytosol)
   Genes: HSD17B6 or RDH5 or DHRS4 or DHRS4L2 or RBP3

65. (No1)
   4.7893e-05 prot_O14756 [extracellular] + pmet_HMR_8709 [cytosol] -> 11-cis-retinol [cytosol] + NADP+ [cytosol]
   Genes: HSD17B6

66. (reversible) (arm)
   11-cis-retinol + NADP+ -> pmet_HMR_8709_REV  (cytosol)
   Genes: HSD17B6 or RDH5 or DHRS4 or DHRS4L2 or RBP3

67. (reversible) (No1)
   4.7893e-05 prot_O14756 [extracellular] + pmet_HMR_8709_REV [cytosol] -> 11-cis-retinal [cytosol] + H+ [cytosol] + NADPH [cytosol]
   Genes: HSD17B6

68. (reversible) (No2)
   2.2401e-09 prot_Q92781 [extracellular] + pmet_HMR_8709_REV [cytosol] -> 11-cis-retinal [cytosol] + H+ [cytosol] + NADPH [cytosol]
   Genes: RDH5

69. (reversible) (No3)
   1.1431e-06 prot_Q9BTZ2 [extracellular] + pmet_HMR_8709_REV [cytosol] -> 11-cis-retinal [cytosol] + H+ [cytosol] + NADPH [cytosol]
   Genes: DHRS4

70. (reversible) (No4)
   1.1067e-06 prot_Q6PKH6 [extracellular] + pmet_HMR_8709_REV [cytosol] -> 11-cis-retinal [cytosol] + H+ [cytosol] + NADPH [cytosol]
   Genes: DHRS4L2

71. (reversible) (No5)
   1.1431e-06 prot_P10745 [extracellular] + pmet_HMR_8709_REV [cytosol] -> 11-cis-retinal [cytosol] + H+ [cytosol] + NADPH [cytosol]
   Genes: RBP3

72. (No2)
   2.2401e-09 prot_Q92781 [extracellular] + pmet_HMR_8709 [cytosol] -> 11-cis-retinol [cytosol] + NADP+ [cytosol]
   Genes: RDH5

73. (No3)
   1.5518e-06 prot_Q9BTZ2 [extracellular] + pmet_HMR_8709 [cytosol] -> 11-cis-retinol [cytosol] + NADP+ [cytosol]
   Genes: DHRS4

74. (No4)
   1.5518e-06 prot_Q6PKH6 [extracellular] + pmet_HMR_8709 [cytosol] -> 11-cis-retinol [cytosol] + NADP+ [cytosol]
   Genes: DHRS4L2

75. (No5)
   1.5518e-06 prot_P10745 [extracellular] + pmet_HMR_8709 [cytosol] -> 11-cis-retinol [cytosol] + NADP+ [cytosol]
   Genes: RBP3

76. (reversible) (No2)
   2.2401e-09 prot_Q92781 [extracellular] + pmet_HMR_6638_REV [cytosol] -> 11-cis-retinal [cytosol] + H+ [cytosol] + NADH [cytosol]
   Genes: RDH5

77. (reversible) (No3)
   1.1292e-06 prot_Q9BTZ2 [extracellular] + pmet_HMR_6638_REV [cytosol] -> 11-cis-retinal [cytosol] + H+ [cytosol] + NADH [cytosol]
   Genes: DHRS4

78. (reversible) (No4)
   1.5288e-07 prot_Q6PKH6 [extracellular] + pmet_HMR_6638_REV [cytosol] -> 11-cis-retinal [cytosol] + H+ [cytosol] + NADH [cytosol]
   Genes: DHRS4L2

79. (reversible) (No5)
   0.00098155 prot_P10745 [extracellular] + pmet_HMR_6638_REV [cytosol] -> 11-cis-retinal [cytosol] + H+ [cytosol] + NADH [cytosol]
   Genes: RBP3

80. (reversible) (No2)
   0.031746 prot_O75907 [extracellular] + pmet_HMR_6671_REV [cytosol] -> 11-cis-retinol [cytosol] + palmitoyl-CoA [cytosol]
   Genes: DGAT1

81. (No2)
   0.031746 prot_P09455 [extracellular] + pmet_HMR_6639 [cytosol] -> 11-cis-retinyl-palmitate [cytosol] + 1-lysolecithin pool [cytosol]
   Genes: RBP1

82. (No3)
   0.031746 prot_O75907 [extracellular] + pmet_HMR_6639 [cytosol] -> 11-cis-retinyl-palmitate [cytosol] + 1-lysolecithin pool [cytosol]
   Genes: DGAT1

83. (arm)
   NADP+ + retinol -> pmet_HMR_6630  (cytosol)
   Genes: RDH11 or RDH10 or DHRS3

84. (No1)
   pmet_HMR_6630 [cytosol] + 0.15432 prot_Q8TC12 [extracellular] -> H+ [cytosol] + NADPH [cytosol] + retinal [cytosol]
   Genes: RDH11

85. (reversible)
   PE-LD pool + retinal -> APE + H+ + H2O  (cytosol)

86. HMR_6690
   APE + H+ + H2O -> PE-LD pool + retinal  (cytosol)

87. (reversible)
   APE + H+ + retinal -> A2PE-H2 + H2O  (cytosol)

88. HMR_6691
   A2PE-H2 + H2O -> APE + H+ + retinal  (cytosol)

89. (reversible)
   H2O + NADP+ + retinal -> 2 H+ + NADPH + retinoate  (cytosol)

90. HMR_8698
   2 H+ + NADPH + retinoate -> H2O + NADP+ + retinal  (cytosol)

91. (reversible)
   retinoate -> 9-cis-retinoate  (cytosol)

92. HMR_6659
   9-cis-retinoate -> retinoate  (cytosol)

93. (arm)
   H+ + NADPH + O2 + retinoate -> pmet_HMR_6657  (cytosol)
   Genes: CYP1B1 or CYP1A1 or CYP2U1 or CYP2S1

94. (No1)
   2.1786e-05 prot_Q16678 [extracellular] + pmet_HMR_6657 [cytosol] -> 18-hydroxy-all-trans-retinoate [cytosol] + H2O [cytosol] + NADP+ [cytosol]
   Genes: CYP1B1

95. (No2)
   2.1786e-05 prot_P04798 [extracellular] + pmet_HMR_6657 [cytosol] -> 18-hydroxy-all-trans-retinoate [cytosol] + H2O [cytosol] + NADP+ [cytosol]
   Genes: CYP1A1

96. (No3)
   2.1786e-05 prot_Q7Z449 [extracellular] + pmet_HMR_6657 [cytosol] -> 18-hydroxy-all-trans-retinoate [cytosol] + H2O [cytosol] + NADP+ [cytosol]
   Genes: CYP2U1

97. (No4)
   2.1786e-05 prot_Q96SQ9 [extracellular] + pmet_HMR_6657 [cytosol] -> 18-hydroxy-all-trans-retinoate [cytosol] + H2O [cytosol] + NADP+ [cytosol]
   Genes: CYP2S1

98. (No1)
   H+ [cytosol] + NADPH [cytosol] + O2 [cytosol] + retinoate [cytosol] + 1.177e-05 prot_O43174 [extracellular] -> 4-hydroxy-all-trans-retinoate [cytosol] + H2O [cytosol] + NADP+ [cytosol]
   Genes: CYP26A1

99. (No1)
   4-hydroxy-all-trans-retinoate [cytosol] + NADPH [cytosol] + O2 [cytosol] + 1.177e-05 prot_Q9NR63 [extracellular] -> 4-oxo-all-trans-retinoate [cytosol] + H+ [cytosol] + H2O [cytosol] + NADP+ [cytosol]
   Genes: CYP26B1

100. (reversible) (No1)
   retinoate [cytosol] + 2.8935e-08 prot_P09488 [extracellular] -> 13-cis-retinoate [cytosol]
   Genes: GSTM1

101. (No1)
   13-cis-retinoate [cytosol] + 2.8935e-08 prot_P09488 [extracellular] -> retinoate [cytosol]
   Genes: GSTM1

102. (No1)
   13-cis-retinoate [cytosol] + H+ [cytosol] + NADPH [cytosol] + O2 [cytosol] + 1.177e-05 prot_Q9NR63 [extracellular] -> 5,8-epoxy-13-cis-retinoate [cytosol] + H2O [cytosol] + NADP+ [cytosol]
   Genes: CYP26B1

103. (No1)
   9-cis-retinoate [cytosol] + NADPH [cytosol] + O2 [cytosol] + 1.177e-05 prot_Q9NR63 [extracellular] -> 4-oxo-9-cis-retinoate [cytosol] + H+ [cytosol] + H2O [cytosol] + NADP+ [cytosol]
   Genes: CYP26B1

104. (No1)
   4-oxo-9-cis-retinoate [cytosol] + UDP-glucuronate [cytosol] + 1.9399e-07 prot_P22309 [extracellular] -> 4-oxo-9-cis-retinoyl-beta-glucuronide [cytosol] + UDP [cytosol]
   Genes: UGT1A1

105. (reversible) (No1)
   4-oxo-9-cis-retinoyl-beta-glucuronide [cytosol] + UDP [cytosol] + 1.9399e-07 prot_P22309 [extracellular] -> 4-oxo-9-cis-retinoate [cytosol] + UDP-glucuronate [cytosol]
   Genes: UGT1A1

106. HMR_6692
   A2PE-H2 + FAD -> A2PE + FADH2  (cytosol)

107. HMR_6693
   A2PE + H2O -> N-retinylidene-N-retinylethanolamine + phosphatidate-LD-PE pool  (cytosol)

108. (reversible)
   N-retinylidene-N-retinylethanolamine + phosphatidate-LD-PE pool -> A2PE + H2O  (cytosol)

109. (reversible)
   A2PE + FADH2 -> A2PE-H2 + FAD  (cytosol)

110. (No2)
   0.15432 prot_Q8IZV5 [extracellular] + pmet_HMR_6630 [cytosol] -> H+ [cytosol] + NADPH [cytosol] + retinal [cytosol]
   Genes: RDH10

111. (No3)
   pmet_HMR_6630 [cytosol] + 0.15432 prot_O75911 [extracellular] -> H+ [cytosol] + NADPH [cytosol] + retinal [cytosol]
   Genes: DHRS3

112. (arm)
   NAD+ + retinol -> pmet_HMR_6631  (cytosol)
   Genes: HSD17B6 or RDH5 or ADH5

113. (No1)
   0.00098155 prot_O14756 [extracellular] + pmet_HMR_6631 [cytosol] -> H+ [cytosol] + NADH [cytosol] + retinal [cytosol]
   Genes: HSD17B6

114. (No2)
   pmet_HMR_6631 [cytosol] + 2.2401e-09 prot_Q92781 [extracellular] -> H+ [cytosol] + NADH [cytosol] + retinal [cytosol]
   Genes: RDH5

115. (No3)
   1.5288e-07 prot_P11766 [extracellular] + pmet_HMR_6631 [cytosol] -> H+ [cytosol] + NADH [cytosol] + retinal [cytosol]
   Genes: ADH5

116. (No1)
   NADPH [cytosol] + O2 [cytosol] + retinol [cytosol] + 1.177e-05 prot_O43174 [extracellular] -> 4-oxoretinol [cytosol] + H+ [cytosol] + H2O [cytosol] + NADP+ [cytosol]
   Genes: CYP26A1

117. (arm)
   PC-LD pool + retinol -> pmet_HMR_6635  (cytosol)
   Genes: DGAT2 or RBP1 or DGAT1

118. (No1)
   0.031746 prot_Q96PD7 [extracellular] + pmet_HMR_6635 [cytosol] -> 1-lysolecithin pool [cytosol] + retinyl-ester [cytosol]
   Genes: DGAT2

119. (arm)
   H2O + retinyl-ester -> pmet_HMR_6636  (cytosol)
   Genes: PNPLA4 or LIPE or PNPLA3 or LIPG or DAGLA or RBP4 or DAGLB or CES2 or PNPLA2 or CES1 or PNLIPRP2

120. (No1)
   3.1095e-08 prot_P41247 [extracellular] + pmet_HMR_6636 [cytosol] -> fatty acid-retinol pool [cytosol] + retinol [cytosol]
   Genes: PNPLA4

121. (No1)
   H+ [cytosol] + NADPH [cytosol] + O2 [cytosol] + retinol [cytosol] + 1.177e-05 prot_Q9NR63 [extracellular] -> 4-hydroxyvitamin A1 [cytosol] + H2O [cytosol] + NADP+ [cytosol]
   Genes: CYP26B1

122. (No2)
   3.4722e-07 prot_Q05469 [extracellular] + pmet_HMR_6636 [cytosol] -> fatty acid-retinol pool [cytosol] + retinol [cytosol]
   Genes: LIPE

123. (No3)
   3.1095e-08 prot_Q9NST1 [extracellular] + pmet_HMR_6636 [cytosol] -> fatty acid-retinol pool [cytosol] + retinol [cytosol]
   Genes: PNPLA3

124. (No4)
   3.1095e-08 prot_Q9Y5X9 [extracellular] + pmet_HMR_6636 [cytosol] -> fatty acid-retinol pool [cytosol] + retinol [cytosol]
   Genes: LIPG

125. (No5)
   4.2735e-08 prot_Q9Y4D2 [extracellular] + pmet_HMR_6636 [cytosol] -> fatty acid-retinol pool [cytosol] + retinol [cytosol]
   Genes: DAGLA

126. (No6)
   pmet_HMR_6636 [cytosol] + 4.2735e-08 prot_P02753 [extracellular] -> fatty acid-retinol pool [cytosol] + retinol [cytosol]
   Genes: RBP4

127. (No7)
   4.2735e-08 prot_Q8NCG7 [extracellular] + pmet_HMR_6636 [cytosol] -> fatty acid-retinol pool [cytosol] + retinol [cytosol]
   Genes: DAGLB

128. (No8)
   4.2669e-07 prot_O00748 [extracellular] + pmet_HMR_6636 [cytosol] -> fatty acid-retinol pool [cytosol] + retinol [cytosol]
   Genes: CES2

129. (No9)
   3.1095e-08 prot_Q96AD5 [extracellular] + pmet_HMR_6636 [cytosol] -> fatty acid-retinol pool [cytosol] + retinol [cytosol]
   Genes: PNPLA2

130. (No10)
   4.2669e-07 prot_P23141 [extracellular] + pmet_HMR_6636 [cytosol] -> fatty acid-retinol pool [cytosol] + retinol [cytosol]
   Genes: CES1

131. (No11)
   3.1095e-08 prot_P54317 [extracellular] + pmet_HMR_6636 [cytosol] -> fatty acid-retinol pool [cytosol] + retinol [cytosol]
   Genes: PNLIPRP2

132. (No2)
   pmet_HMR_6635 [cytosol] + 0.031746 prot_P09455 [extracellular] -> 1-lysolecithin pool [cytosol] + retinyl-ester [cytosol]
   Genes: RBP1

133. (No3)
   0.031746 prot_O75907 [extracellular] + pmet_HMR_6635 [cytosol] -> 1-lysolecithin pool [cytosol] + retinyl-ester [cytosol]
   Genes: DGAT1

134. (No2)
   2.2401e-09 prot_Q92781 [extracellular] + pmet_HMR_6638 [cytosol] -> 11-cis-retinol [cytosol] + NAD+ [cytosol]
   Genes: RDH5

135. (No3)
   0.00021044 prot_Q9BTZ2 [extracellular] + pmet_HMR_6638 [cytosol] -> 11-cis-retinol [cytosol] + NAD+ [cytosol]
   Genes: DHRS4

136. (No4)
   pmet_HMR_6638 [cytosol] + 5.4466e-07 prot_Q6PKH6 [extracellular] -> 11-cis-retinol [cytosol] + NAD+ [cytosol]
   Genes: DHRS4L2

137. (No5)
   pmet_HMR_6638 [cytosol] + 0.00021044 prot_P10745 [extracellular] -> 11-cis-retinol [cytosol] + NAD+ [cytosol]
   Genes: RBP3

Genes: RBP1, RDH11, RDH10, DHRS3, HSD17B6, RDH5, ADH5, CYP26A1, DGAT2, DGAT1, PNPLA4, LIPE, PNPLA3, LIPG, DAGLA, RBP4, DAGLB, CES2, PNPLA2, CES1, PNLIPRP2, DHRS4, DHRS4L2, RBP3, CYP26B1, ALDH1A1, CYP1A2, CYP1B1, CYP1A1, CYP2U1, CYP2S1, GSTM1, UGT1A1

Subsystem: Retinol metabolism